2025-01-08_Scott_draft-model-from-KBase_PHB_Michelle (C-CoMP-STC/GEM-mit1002): Fatty Acid Degradation
Organism: an organism or community that the file does not name
12 reactions and 9 genes.
The model file names no subsystems; reactions are grouped by the subsystem or pathway that their identifiers have in BiGG, VMH, KEGG or MetaCyc, so a group may be only a fragment of its pathway.

- FAD + H+ + Octanoyl-CoA <-> FADH2 + (2E)-Octenoyl-CoA in the cytosol. Octanoyl-CoA:oxygen 2-oxidoreductase (EC 1.3.3.6, 1.3.99.-, 1.3.99.13, 1.3.99.3), encoded by (1683_gene and 2818_gene and 2784_gene) or 2137_gene.
- NAD + (S)-3-Hydroxybutyryl-CoA <-> NADH + H+ + Acetoacetyl-CoA in the cytosol. (S)-3-Hydroxybutanoyl-CoA:NAD+ oxidoreductase (EC 1.1.1.211, 1.1.1.35), encoded by (1248_gene and 1681_gene) or (1248_gene and 1681_gene).
- 2 Acetyl-CoA <-> CoA + Acetoacetyl-CoA in the cytosol. Acetyl-CoA:acetyl-CoA C-acetyltransferase (EC 2.3.1.9), encoded by 1607_gene or (1682_gene and 1247_gene) or 1682_gene.
- FAD + H+ + Lauroyl-CoA <-> FADH2 + (2E)-Dodecenoyl-CoA in the cytosol. Lauroyl-CoA:(acceptor) 2,3-oxidoreductase (EC 1.3.3.6, 1.3.99.-, 1.3.99.13, 1.3.99.3), encoded by 1683_gene and 2818_gene and 2784_gene.
- FAD + H+ + Decanoyl-CoA <-> FADH2 + (2E)-Decenoyl-CoA in the cytosol. Decanoyl-CoA:(acceptor) 2,3-oxidoreductase (EC 1.3.3.6, 1.3.99.-, 1.3.99.13, 1.3.99.3), encoded by (1683_gene and 2818_gene and 2784_gene) or 2137_gene.
- FAD + H+ + Glutaryl-CoA -> CO2 + Crotonyl-CoA + FADH2 in the cytosol. Glutaryl-CoA:(acceptor) 2,3-oxidoreductase (decarboxylating) (EC 1.3.99.7), encoded by 1683_gene and 2818_gene and 2784_gene.
- Crotonyl-CoA + FADH2 -> FAD + H+ + Butyryl-CoA in the cytosol. Butanoyl-CoA:oxygen 2-oxidoreductase (EC 1.3.99.2, 1.3.99.-, 1.3.8.1, 1.3.99.3, 1.3.3.6), encoded by 1683_gene and 2818_gene and 2784_gene.
- FAD + H+ + Myristoyl-CoA <-> FADH2 + (2E)-Tetradecenoyl-CoA in the cytosol. Tetradecanoyl-CoA:(acceptor) 2,3-oxidoreductase (EC 1.3.3.6, 1.3.99.-, 1.3.99.13, 1.3.99.3), encoded by (1683_gene and 2818_gene and 2784_gene) or 2137_gene.
- (S)-3-Hydroxybutyryl-CoA <-> (R)-3-Hydroxybutanoyl-CoA in the cytosol. (S)-3-Hydroxybutanoyl-CoA 3-epimerase (EC 5.1.2.3), encoded by 1248_gene and 1681_gene.
- FAD + H+ + Palmitoyl-CoA <-> FADH2 + (2E)-Hexadecenoyl-CoA in the cytosol. Palmitoyl-CoA:oxygen 2-oxidoreductase (EC 1.3.99.13, 1.3.99.-, 1.3.99.3, 1.3.3.6, 1.3.8.9), encoded by (1683_gene and 2818_gene and 2784_gene) or 2137_gene.
- FAD + H+ + Hexanoyl-CoA <-> FADH2 + (2E)-Hexenoyl-CoA in the cytosol. Hexanoyl-CoA:(acceptor) 2,3-oxidoreductase (EC 1.3.99.13, 1.3.99.-, 1.3.8.1, 1.3.99.3, 1.3.3.6), encoded by (1683_gene and 2818_gene and 2784_gene) or 2137_gene.
- (S)-3-Hydroxybutyryl-CoA -> H2O + Crotonyl-CoA in the cytosol. (S)-3-Hydroxybutanoyl-CoA hydro-lyase (EC 4.2.1.17, 4.2.1.55, 4.2.1.-), encoded by 1248_gene and 1681_gene.

Genes: 1683_gene, 2818_gene, 2784_gene, 2137_gene, 1248_gene, 1681_gene, 1607_gene, 1682_gene, 1247_gene